Pseudomonas_E_qingdaonensis_S29_bc29_testmultiplegenomes (TheMEMOLab/SalmonMicrobialGenomeAtlas_SMGA): Propanoate metabolism
Organism: an organism or community that the file does not name
8 reactions and 21 genes.
The model file names no subsystems; reactions are grouped by the subsystem or pathway that their identifiers have in BiGG, VMH, KEGG or MetaCyc, so a group may be only a fragment of its pathway.

- Methylisocitrate <-> Pyruvate + Succinate in the cytosol. 2S 3R 3 hydroxybutane 1 2 3 tricarboxylate pyruvate lyase succinate forming (EC 4.1.3.30), encoded by Pseudomonas_E_qingdaonensis_S29_bc29__testmultiplegenomes.RAST.CDS.2494.
- ATP + CoA + Propionate (n-C3:0) -> ADP + Phosphate + Propanoyl-CoA in the cytosol. Propanoate CoA ligase ADP forming (EC 6.2.1.13), encoded by Pseudomonas_E_qingdaonensis_S29_bc29__testmultiplegenomes.RAST.CDS.2030.
- Phosphate + Propanoyl-CoA <-> CoA + Propanoyl phosphate in the cytosol. propanoyl CoA phosphate propanoyltransferase (EC 2.3.1.-, 2.3.1.222, 2.3.1.8), encoded by Pseudomonas_E_qingdaonensis_S29_bc29__testmultiplegenomes.RAST.CDS.3765.
- H2O + Oxaloacetate + Propanoyl-CoA -> H+ + CoA + 2-Methylcitrate in the cytosol. propanoyl CoA oxaloacetate C propanoyltransferase thioester hydrolysing 1 carboxyethyl forming (EC 2.3.3.5, 4.1.3.31), encoded by Pseudomonas_E_qingdaonensis_S29_bc29__testmultiplegenomes.RAST.CDS.2493.
- 2-Methylcitrate <-> H2O + Cis-2-Methylaconitate in the cytosol. 2 Hydroxybutane 1 2 3 tricarboxylate hydro lyase (EC 4.2.1.79), encoded by Pseudomonas_E_qingdaonensis_S29_bc29__testmultiplegenomes.RAST.CDS.2490 or Pseudomonas_E_qingdaonensis_S29_bc29__testmultiplegenomes.RAST.CDS.2489.
- Methylisocitrate <-> H2O + Cis-2-Methylaconitate in the cytosol. 2S 3R 3 Hydroxybutane 1 2 3 tricarboxylate hydro lyase (EC 4.2.1.99), encoded by Pseudomonas_E_qingdaonensis_S29_bc29__testmultiplegenomes.RAST.CDS.2486 or Pseudomonas_E_qingdaonensis_S29_bc29__testmultiplegenomes.RAST.CDS.2485 or Pseudomonas_E_qingdaonensis_S29_bc29__testmultiplegenomes.RAST.CDS.2487 or Pseudomonas_E_qingdaonensis_S29_bc29__testmultiplegenomes.RAST.CDS.2488 or Pseudomonas_E_qingdaonensis_S29_bc29__testmultiplegenomes.RAST.CDS.2484.
- CoA + Propinol adenylate -> H+ + AMP + Propanoyl-CoA in the cytosol. Propionyladenylate CoA propionyltransferase (EC 6.2.1.1, 6.2.1.17), encoded by Pseudomonas_E_qingdaonensis_S29_bc29__testmultiplegenomes.RAST.CDS.2933 or Pseudomonas_E_qingdaonensis_S29_bc29__testmultiplegenomes.RAST.CDS.5812 or Pseudomonas_E_qingdaonensis_S29_bc29__testmultiplegenomes.RAST.CDS.2932.
- H+ + NADH + Propanal <-> NAD+ + 1-Propanol in the cytosol. Propane 1 3 diol NAD plus 1 oxidoreductase (EC 1.1.1.1, 1.1.1.202), encoded by Pseudomonas_E_qingdaonensis_S29_bc29__testmultiplegenomes.RAST.CDS.2419 or Pseudomonas_E_qingdaonensis_S29_bc29__testmultiplegenomes.RAST.CDS.1353 or Pseudomonas_E_qingdaonensis_S29_bc29__testmultiplegenomes.RAST.CDS.1553 or Pseudomonas_E_qingdaonensis_S29_bc29__testmultiplegenomes.RAST.CDS.5739 or Pseudomonas_E_qingdaonensis_S29_bc29__testmultiplegenomes.RAST.CDS.2420 or Pseudomonas_E_qingdaonensis_S29_bc29__testmultiplegenomes.RAST.CDS.1774 or Pseudomonas_E_qingdaonensis_S29_bc29__testmultiplegenomes.RAST.CDS.2274.

Genes: Pseudomonas_E_qingdaonensis_S29_bc29__testmultiplegenomes.RAST.CDS.2494, Pseudomonas_E_qingdaonensis_S29_bc29__testmultiplegenomes.RAST.CDS.2030, Pseudomonas_E_qingdaonensis_S29_bc29__testmultiplegenomes.RAST.CDS.3765, Pseudomonas_E_qingdaonensis_S29_bc29__testmultiplegenomes.RAST.CDS.2933, Pseudomonas_E_qingdaonensis_S29_bc29__testmultiplegenomes.RAST.CDS.5812, Pseudomonas_E_qingdaonensis_S29_bc29__testmultiplegenomes.RAST.CDS.2932, Pseudomonas_E_qingdaonensis_S29_bc29__testmultiplegenomes.RAST.CDS.2493, Pseudomonas_E_qingdaonensis_S29_bc29__testmultiplegenomes.RAST.CDS.2419, Pseudomonas_E_qingdaonensis_S29_bc29__testmultiplegenomes.RAST.CDS.1353, Pseudomonas_E_qingdaonensis_S29_bc29__testmultiplegenomes.RAST.CDS.1553, Pseudomonas_E_qingdaonensis_S29_bc29__testmultiplegenomes.RAST.CDS.5739, Pseudomonas_E_qingdaonensis_S29_bc29__testmultiplegenomes.RAST.CDS.2420, Pseudomonas_E_qingdaonensis_S29_bc29__testmultiplegenomes.RAST.CDS.1774, Pseudomonas_E_qingdaonensis_S29_bc29__testmultiplegenomes.RAST.CDS.2274, Pseudomonas_E_qingdaonensis_S29_bc29__testmultiplegenomes.RAST.CDS.2490, Pseudomonas_E_qingdaonensis_S29_bc29__testmultiplegenomes.RAST.CDS.2489, Pseudomonas_E_qingdaonensis_S29_bc29__testmultiplegenomes.RAST.CDS.2486, Pseudomonas_E_qingdaonensis_S29_bc29__testmultiplegenomes.RAST.CDS.2485, Pseudomonas_E_qingdaonensis_S29_bc29__testmultiplegenomes.RAST.CDS.2487, Pseudomonas_E_qingdaonensis_S29_bc29__testmultiplegenomes.RAST.CDS.2488, Pseudomonas_E_qingdaonensis_S29_bc29__testmultiplegenomes.RAST.CDS.2484